Biotin metabolism in Capnocytophaga ochracea DSM 7271
Subsystem of 521097.5 (emmamglass/PATHGENN), a genome-scale metabolic model of Capnocytophaga ochracea DSM 7271. It holds 7 reactions and 6 genes.
The model file names no subsystems; reactions are grouped by the subsystem or pathway that their identifiers have in BiGG, VMH, KEGG or MetaCyc, so a group may be only a fragment of its pathway.
The model names genes by KEGG entries, such as lcd:clem_10760. These are probably homologs, not this organism's own genes.

1. S-Adenosyl-L-Methionine:Malonyl-Coa O-Methyltransferase (rxn16385_c), EC 2.1.1.197
   S-Adenosyl-L-methionine + Malonyl-CoA <=> Malonyl-CoA methyl ester + S-Adenosyl-homocysteine  (cytosol)
   Genes: lcd:clem_10760

2. Biotin:CoA ligase (AMP-forming) (rxn00792_c), EC 6.2.1.11, 6.3.4.10, 6.3.4.11
   BIOT + ATP => Biotinyl-5-AMP + PPi  (cytosol)
   Genes: coc:Coch_1887

3. Biotinyl-5'-AMP:apo-[carboxylase] ligase (AMP-forming) (rxn06864_c), EC 6.3.4.10, 6.3.4.11, 6.3.4.15
   Apo-[carboxylase] + Biotinyl-5-AMP <=> AMP + 2 H+ + Holo-[carboxylase]  (cytosol)
   Genes: coc:Coch_1887

4. Pimelyl-[Acyl-Carrier Protein] Methyl Ester Hydrolase (rxn16573_c), EC 3.1.1.85
   O-[S-(6-methoxycarbonylhexanoyl)pantetheine-4'-phosphoryl]-L-serine(1-) residue + H2O <=> 7-Hydroxy-7-oxoheptanoyl-[acyl-carrier protein] + Methanol  (cytosol)
   Genes: nko:Niako_1317

5. 6-Carboxyhexanoyl-Coa:L-Alanine C-Carboxyhexanoyltransferase (Decarboxylating) (rxn02297_c), EC 2.3.1.47
   Pimeloyl-CoA + L-Alanine + H+ <=> 8-Amino-7-oxononanoate + CoA + CO2  (cytosol)
   Genes: coc:Coch_1489

6. 7,8-diaminonanoate transaminase (rxn27779_c), EC 2.6.1.62
   8-Amino-7-oxononanoate + S-Adenosyl-L-methionine <=> 7-8-Diaminononanoate + S-Adenosyl-4-methylthio-2-oxobutanoate  (cytosol)
   Genes: coc:Coch_2159

7. 7,8-Diaminononanoate:carbon-dioxide cyclo-ligase (rxn27785_c), EC 6.3.3.3
   ATP + CO2 + 7-8-Diaminononanoate => Dethiobiotin + ADP + Phosphate + 3 H+  (cytosol)
   Genes: coc:Coch_1690

Genes: coc:Coch_2159, lcd:clem_10760, coc:Coch_1887, nko:Niako_1317, coc:Coch_1489, coc:Coch_1690